Biosynthesis of nucleotide sugars - Nocardioides sp. LMS-CY
KEGG pathway nocl01250
Organism: Nocardioides sp. LMS-CY (Prokaryotes > Bacteria > Actinomycetota > Nocardioides)
Projected from a reference pathway through KEGG orthologs, so not all of it need apply to this organism.
Only part of this genome's gene assignments is listed here.
Class: Pathway map

dTDP-L-Rha biosynthesis, Glc-1P => dTDP-L-Rha (module M00793, complete in this genome):
Step 1: D-Glucose 1-phosphate => dTDP-glucose. dTTP + D-Glucose 1-phosphate <=> Diphosphate + dTDP-glucose (R02328, EC 2.7.7.24). Catalysed by glucose-1-phosphate thymidylyltransferase: rfbA (KM427_22635).
Step 2: dTDP-glucose => dTDP-4-oxo-6-deoxy-D-glucose. dTDP-glucose <=> dTDP-4-oxo-6-deoxy-D-glucose + H2O (R06513, EC 4.2.1.46). Catalysed by dTDP-glucose 4,6-dehydratase: rfbB (KM427_22640).
Step 3: dTDP-4-oxo-6-deoxy-D-glucose => dTDP-4-dehydro-beta-L-rhamnose. Reaction R06514.
Step 4: dTDP-4-dehydro-beta-L-rhamnose => dTDP-L-rhamnose. Reaction R02777.

UDP-GlcNAc biosynthesis, prokaryotes, Fru-6P => UDP-GlcNAc (module M00909, complete in this genome):
Step 1: D-Fructose 6-phosphate => D-Glucosamine 6-phosphate. Reaction R00768.
Step 2: D-Glucosamine 6-phosphate => alpha-D-Glucosamine 1-phosphate. Reaction R02060.
Step 3: alpha-D-Glucosamine 1-phosphate => N-Acetyl-alpha-D-glucosamine 1-phosphate. Acetyl-CoA + alpha-D-Glucosamine 1-phosphate <=> CoA + N-Acetyl-alpha-D-glucosamine 1-phosphate (R05332, EC 2.3.1.157). Catalysed by bifunctional UDP-N-acetylglucosamine pyrophosphorylase / glucosamine-1-phosphate N-acetyltransferase: glmU (KM427_21405).
Step 4: N-Acetyl-alpha-D-glucosamine 1-phosphate => UDP-N-acetyl-alpha-D-glucosamine. UTP + N-Acetyl-alpha-D-glucosamine 1-phosphate <=> Diphosphate + UDP-N-acetyl-alpha-D-glucosamine (R00416, EC 2.7.7.23). Catalysed by bifunctional UDP-N-acetylglucosamine pyrophosphorylase / glucosamine-1-phosphate N-acetyltransferase: glmU.

GDP-Man biosynthesis, Fru-6P => GDP-Man (module M01000, complete in this genome):
Step 1: D-Fructose 6-phosphate <=> D-Mannose 6-phosphate. D-Mannose 6-phosphate <=> D-Fructose 6-phosphate (R00772, EC 5.3.1.8). Catalysed by mannose-6-phosphate isomerase: manA (KM427_22710).
Step 2: D-Mannose 6-phosphate <=> D-Mannose 1-phosphate (R01818, EC 5.4.2.8). Catalysed by phosphomannomutase: KM427_08390.
Step 3: D-Mannose 1-phosphate => GDP-mannose. Reaction R00885.

Further reactions:
  alpha-D-Glucose 6-phosphate => D-Glucose 1-phosphate. D-Glucose 1-phosphate <=> alpha-D-Glucose 6-phosphate (R00959, EC 5.4.2.2). Catalysed by phosphoglucomutase: pgm (KM427_24045).
  alpha-D-Galactose => alpha-D-Galactose 1-phosphate. ATP + alpha-D-Galactose <=> ADP + alpha-D-Galactose 1-phosphate (R01092, EC 2.7.1.6). Catalysed by galactokinase: galK (KM427_13455).
  UDP-N-acetyl-alpha-D-glucosamine <=> UDP-N-acetyl-D-mannosamine (R00420, EC 5.1.3.14). Catalysed by UDP-N-acetylglucosamine 2-epimerase (non-hydrolysing): wecB (KM427_21255).
  D-Glucose 1-phosphate => ADP-glucose. ATP + D-Glucose 1-phosphate <=> Diphosphate + ADP-glucose (R00948, EC 2.7.7.27). Catalysed by glucose-1-phosphate adenylyltransferase: glgC (KM427_06675).
  alpha-D-Glucose 6-phosphate <=> D-Fructose 6-phosphate (R13199, EC 5.3.1.9). Catalysed by glucose-6-phosphate isomerase: pgi (KM427_13860).

Modules complete in this genome:
  UDP-Glc biosynthesis, Glc => UDP-Glc (M00549)
  dTDP-L-Rha biosynthesis, Glc-1P => dTDP-L-Rha (M00793)
  UDP-GlcNAc biosynthesis, prokaryotes, Fru-6P => UDP-GlcNAc (M00909)
  UDP-MurNAc biosynthesis, Fru-6P => UDP-MurNAc (M00995)
  UDP-ManNAcA biosynthesis, UDP-GlcNAc => UDP-ManNAcA (M01014)
  GDP-Man biosynthesis, Fru-6P => GDP-Man (M01000)
